Lysine degradation in Thioalkalivibrio nitratireducens (strain DSM 14787 / UNIQEM 213 / ALEN2)
Subsystem of Path2Models BMID000000142488, a genome-scale metabolic model of Thioalkalivibrio nitratireducens (strain DSM 14787 / UNIQEM 213 / ALEN2). It holds 7 reactions and 7 genes.
The model assigns no subsystems; reactions are grouped by the KEGG pathway of their KEGG reaction, so a group may be only a fragment of its pathway. Arrows are two-way because the pipeline did not curate directions.

1. (S)-3-Hydroxybutanoyl-CoA:NAD+ oxidoreductase (MNXR2899_i), EC 1.1.1.157, 1.1.1.211, 1.1.1.35
   H(+) + NADH(2-) + acetoacetyl-CoA(4-) <=> (S)-3-hydroxybutanoyl-CoA(4-) + NAD(+)  (intracellular)
   Genes: TVNIR_1036

2. (S)-3-Hydroxybutanoyl-CoA hydro-lyase (MNXR1863_i), EC 4.2.1.-, 4.2.1.116, 4.2.1.17, 4.2.1.55
   H2O + crotonoyl-CoA(4-) <=> (S)-3-hydroxybutanoyl-CoA(4-)  (intracellular)
   Genes: TVNIR_1036

3. Butanoyl-CoA:(acceptor) 2,3-oxidoreductase (MNXR410_i), EC 1.3.1.44, 1.3.8.1, 1.3.99.2
   H(+) + NADH(2-) + crotonoyl-CoA(4-) <=> butanoyl-CoA + NAD(+)  (intracellular)
   Genes: TVNIR_1034

4. Acetyl-CoA:acetyl-CoA C-acetyltransferase (MNXR341_i), EC 2.3.1.16, 2.3.1.9
   CoA + acetoacetyl-CoA(4-) <=> 2 acetyl-CoA(4-)  (intracellular)
   Genes: TVNIR_1035 or TVNIR_1242

5. D-Lysine:2-oxocarboxylate aminotransferase (MNXR15177_i), EC 2.6.1.21
   a 2-oxocarboxylate + D-lysinium(1+) <=> a D-amino acid + 6-amino-2-oxohexanoic acid zwitterion  (intracellular)
   Genes: TVNIR_2199

6. 2-Oxoadipate:lipoamde 2-oxidoreductase(decarboxylating and acceptor-succinylating) (MNXR48472_i), EC 1.2.4.2
   2 H(+) + 2-oxoadipate(2-) + Enzyme N6-(lipoyl)lysine <=> CO(2) + [Dihydrolipoyllysine-residue succinyltransferase] S-glutaryldihydrolipoyllysine  (intracellular)
   Genes: TVNIR_3784

7. Glutaryl-CoA:dihydrolipoamide S-succinyltransferase (MNXR15077_i), EC 2.3.1.61
   dihydrolipoylprotein + glutaryl-CoA(5-) <=> CoA + [Dihydrolipoyllysine-residue succinyltransferase] S-glutaryldihydrolipoyllysine  (intracellular)
   Genes: TVNIR_3783